# Thiamine metabolism - Shigella flexneri 301 (serotype 2a)
KEGG pathway sfl00730
Organism: Shigella flexneri 301 (serotype 2a) (Prokaryotes > Bacteria > Enterobacteria > Shigella)
Genes are placed on KEGG's reference pathway by orthology. The organism may not use every step.
Class: Metabolism > Metabolism of cofactors and vitamins

Thiamine salvage pathway, HMP/HET => TMP (module M00899, complete in this genome):
(1) 5-(2-Hydroxyethyl)-4-methylthiazole => 4-Methyl-5-(2-phosphooxyethyl)thiazole. ATP + 5-(2-Hydroxyethyl)-4-methylthiazole <=> ADP + 4-Methyl-5-(2-phosphooxyethyl)thiazole (R04448, EC 2.7.1.50). Catalysed by hydroxyethylthiazole kinase: thiM (SF2166).
(2) New starting compound: 4-Amino-5-hydroxymethyl-2-methylpyrimidine => 4-Amino-2-methyl-5-(phosphooxymethyl)pyrimidine. ATP + 4-Amino-5-hydroxymethyl-2-methylpyrimidine <=> ADP + 4-Amino-2-methyl-5-(phosphooxymethyl)pyrimidine (R03471, EC 2.7.1.49). Catalysed by hydroxymethylpyrimidine/phosphomethylpyrimidine kinase: thiD (SF2165).
(3) 4-Amino-2-methyl-5-(phosphooxymethyl)pyrimidine => 4-Amino-5-hydroxymethyl-2-methylpyrimidine diphosphate. ATP + 4-Amino-2-methyl-5-(phosphooxymethyl)pyrimidine <=> ADP + 4-Amino-5-hydroxymethyl-2-methylpyrimidine diphosphate (R04509, EC 2.7.4.7). Catalysed by hydroxymethylpyrimidine/phosphomethylpyrimidine kinase: thiD.
(4) 4-Amino-5-hydroxymethyl-2-methylpyrimidine diphosphate + 4-Methyl-5-(2-phosphooxyethyl)thiazole => Thiamin monophosphate. 4-Amino-5-hydroxymethyl-2-methylpyrimidine diphosphate + 4-Methyl-5-(2-phosphooxyethyl)thiazole <=> Diphosphate + Thiamin monophosphate (R03223, EC 2.5.1.3). Catalysed by thiamine-phosphate pyrophosphorylase: thiE (SF4065).

Thiamine biosynthesis, prokaryotes, AIR (+ DXP/tyrosine) => TMP/TPP (module M00127, partly present):
(1) Sulfur-carrier protein => Adenylyl-[sulfur-carrier protein]. Sulfur-carrier protein + ATP <=> Adenylyl-[sulfur-carrier protein] + Diphosphate (R07459, EC 2.7.7.73). Catalysed by sulfur carrier protein ThiS adenylyltransferase: thiF (SF4064).
(2) Adenylyl-[sulfur-carrier protein] => Thiocarboxy-[sulfur-carrier protein]. Reaction R07461. No gene is listed for this step.
(3) New starting compound: L-Tyrosine => Iminoglycine. L-Tyrosine + S-Adenosyl-L-methionine + Reduced acceptor <=> Iminoglycine + 4-Cresol + 5'-Deoxyadenosine + L-Methionine + Acceptor (R10246, EC 4.1.99.19). Catalysed by 2-iminoacetate synthase: thiH (SF4062).
(4) 1-Deoxy-D-xylulose 5-phosphate + Iminoglycine + Thiocarboxy-[sulfur-carrier protein] => 2-[(2R,5Z)-2-Carboxy-4-methylthiazol-5(2H)-ylidene]ethyl phosphate. 1-Deoxy-D-xylulose 5-phosphate + Iminoglycine + Thiocarboxy-[sulfur-carrier protein] <=> 2-[(2R,5Z)-2-Carboxy-4-methylthiazol-5(2H)-ylidene]ethyl phosphate + Sulfur-carrier protein + 2 H2O (R10247, EC 2.8.1.10). Catalysed by thiazole synthase: thiG (SF4063).
(5) 2-[(2R,5Z)-2-Carboxy-4-methylthiazol-5(2H)-ylidene]ethyl phosphate => 2-(2-Carboxy-4-methylthiazol-5-yl)ethyl phosphate. Reaction R09977. No gene is listed for this step.
(6) New starting compound: Aminoimidazole ribotide => 4-Amino-2-methyl-5-(phosphooxymethyl)pyrimidine. Aminoimidazole ribotide + S-Adenosyl-L-methionine <=> 4-Amino-2-methyl-5-(phosphooxymethyl)pyrimidine + 5'-Deoxyadenosine + L-Methionine + Formate + CO (R03472, EC 4.1.99.17). Catalysed by phosphomethylpyrimidine synthase: thiC (SF4066).
(7) 4-Amino-2-methyl-5-(phosphooxymethyl)pyrimidine => 4-Amino-5-hydroxymethyl-2-methylpyrimidine diphosphate. Reaction R04509 (thiD), as in step 3 of module M00899.
(8) 4-Amino-5-hydroxymethyl-2-methylpyrimidine diphosphate + 2-(2-Carboxy-4-methylthiazol-5-yl)ethyl phosphate => Thiamin monophosphate. 4-Amino-5-hydroxymethyl-2-methylpyrimidine diphosphate + 2-(2-Carboxy-4-methylthiazol-5-yl)ethyl phosphate <=> Thiamin monophosphate + Diphosphate + CO2 (R10712, EC 2.5.1.3). Catalysed by thiamine-phosphate pyrophosphorylase: thiE.
(9) Thiamin monophosphate => Thiamin diphosphate. ATP + Thiamin monophosphate <=> ADP + Thiamin diphosphate (R00617, EC 2.7.4.16). Catalysed by thiamine-monophosphate kinase: thiL (SF0354).

Further reactions:
Thiamin monophosphate => Thiamine. Thiamin monophosphate + H2O <=> Thiamine + Orthophosphate (R02135, EC 3.1.3.1, 3.1.3.100). Catalysed by alkaline phosphatase: phoA (SF0230); ribosome biogenesis GTPase / thiamine phosphate phosphatase: yjeQ (SF4320).
Thiamin diphosphate => Thiamin monophosphate. Thiamin diphosphate + H2O <=> Thiamin monophosphate + Orthophosphate (R00615, EC 3.6.1.-). Catalysed by ribosome biogenesis GTPase / thiamine phosphate phosphatase: yjeQ.
Thiamin diphosphate => Thiamin triphosphate. Thiamin diphosphate + ADP <=> Thiamin triphosphate + AMP (R11319, EC 2.7.4.3). Catalysed by adenylate kinase: adk (SF0419).
Thiamine => Thiamin monophosphate. ATP + Thiamine <=> ADP + Thiamin monophosphate (R02134, EC 2.7.1.89). Catalysed by thiamine kinase: thiK (SF1110).
D-Glyceraldehyde 3-phosphate + Pyruvate => 1-Deoxy-D-xylulose 5-phosphate. Pyruvate + D-Glyceraldehyde 3-phosphate <=> 1-Deoxy-D-xylulose 5-phosphate + CO2 (R05636, EC 2.2.1.7). Catalysed by 1-deoxy-D-xylulose-5-phosphate synthase: dxs (SF0357).
[Enzyme]-cysteine + L-Cysteine => [Enzyme]-S-sulfanylcysteine. [Enzyme]-cysteine + L-Cysteine <=> [Enzyme]-S-sulfanylcysteine + L-Alanine (R07460, EC 2.8.1.7). Catalysed by cysteine desulfurase: yfhO (SF2577).

Modules complete in this genome:
Thiamine salvage pathway, HMP/HET => TMP (M00899)
